Alternate Carbon Metabolism in an organism or community that the file does not name
Subsystem of universe_draft (cdanielmachado/carveme), a genome-scale metabolic model of an organism or community that the file does not name. It holds 266 reactions.
The model file names no subsystems; reactions are grouped by the subsystem or pathway that their identifiers have in BiGG, VMH, KEGG or MetaCyc, so a group may be only a fragment of its pathway.

- (S)-Propane-1,2-diol [extracellular space] <-> (S)-Propane-1,2-diol [cytosol]. S-Propane-1,2-diol facilitated transport, no gene assigned.
- H+ + L-Lactaldehyde + NADH <-> (S)-Propane-1,2-diol + NAD+ in the cytosol. Lacaldehyde reductase (S-propane-1,2-diol forming) (EC 1.1.1.77), no gene assigned.
- (S)-Propane-1,2-diol <-> H2O + Propanal in the cytosol. Propanediol dehydratase (EC 4.2.1.28), no gene assigned.
- H2O + NADP+ + Propanal <-> 2 H+ + NADPH + Propionate (n-C3:0) in the cytosol. Aldehyde dehydrogenase (propanal, NADP), no gene assigned.
- ATP + CoA + Propionate (n-C3:0) <-> ADP + Phosphate + Propanoyl-CoA in the cytosol. Acetate-CoA ligase (ADP-forming) (EC 6.2.1.13), no gene assigned.
- H2O + Oxaloacetate + Propanoyl-CoA <-> 2-Methylcitrate + CoA + H+ in the cytosol. 2-methylcitrate synthase (EC 2.3.3.5), no gene assigned.
- 2-Methylcitrate <-> Cis-2-Methylaconitate + H2O in the cytosol. 2-methylcitrate dehydratase (EC 4.2.1.79), no gene assigned.
- Cis-2-Methylaconitate + H2O <-> Methylisocitrate in the cytosol. 2-methylisocitrate dehydratase (EC 4.2.1.99), no gene assigned.
- Methylisocitrate <-> Pyruvate + Succinate in the cytosol. Methylisocitrate lyase (EC 4.1.3.30), no gene assigned.
- N-Acetylneuraminate <-> N-Acetyl-D-mannosamine + Pyruvate in the cytosol. N-Acetylneuraminate lyase (EC 4.1.3.3), no gene assigned.
- N-Acetyl-D-mannosamine + ATP <-> N-Acetyl-D-mannosamine 6-phosphate + ADP + H+ in the cytosol. N-acetyl-D-mannosamine kinase (EC 2.7.1.60), no gene assigned.
- N-Acetyl-D-mannosamine 6-phosphate <-> N-Acetyl-D-glucosamine 6-phosphate in the cytosol. N-acetylmannosamine 6-phosphate epimerase (EC 5.1.3.9), no gene assigned.
- N-acetylmuramate 6-phosphate + H2O <-> N-Acetyl-D-glucosamine 6-phosphate + D-Lactate in the cytosol. N-acetylmuramate 6-phosphate hydrolase (EC 4.2.1.126), no gene assigned.
- N-Acetyl-D-glucosamine 6-phosphate + H2O <-> Acetate + D-Glucosamine 6-phosphate in the cytosol. N-acetylglucosamine-6-phosphate deacetylase (EC 3.5.1.25), no gene assigned.
- Acetoacetate + Acetyl-CoA <-> Acetoacetyl-CoA + Acetate in the cytosol. Acetyl-CoA:acetoacetyl-CoA transferase (EC 2.8.3.8), no gene assigned.
- Butanoyl-CoA + FAD + H2O + NAD+ <-> Acetoacetyl-CoA + FADH2 + H+ + NADH in the cytosol. Fatty acid oxidation (Butanoyl-CoA ), no gene assigned.
- Acetaldehyde + H2O + Ferredoxin (oxidized form 4:2) <-> Acetate + 3 H+ + Ferredoxin (reduced form 4:2) in the cytosol. Acetaldehyde:ferredoxin oxidoreductase, no gene assigned.
- Acetaldehyde + H2O + NAD+ <-> Acetate + 2 H+ + NADH in the cytosol. Aldehyde dehydrogenase (acetaldehyde, NAD) (EC 1.2.1.5), no gene assigned.
- Acetaldehyde + H2O + NADP+ <-> Acetate + 2 H+ + NADPH in the cytosol. Aldehyde dehydrogenase (acetaldehyde, NADP) (EC 1.2.1.5), no gene assigned.
- Acetyl-CoA + Butyrate (n-C4:0) <-> Acetate + Butanoyl-CoA in the cytosol. Acetyl-CoA:butyrate-CoA transferase (EC 2.8.3.8), no gene assigned.
- Acetyl-CoA + Hexanoate (n-C6:0) <-> Acetate + Hexanoyl-CoA (n-C6:0CoA) in the cytosol. Acetyl-CoA:hexanoate-CoA transferase (EC 2.8.3.8), no gene assigned.
- Butanal + H2O + Ferredoxin (oxidized form 4:2) <-> Butyrate (n-C4:0) + 3 H+ + Ferredoxin (reduced form 4:2) in the cytosol. Butyraldehyde:ferredoxin oxidoreductase, no gene assigned.
- Butanal + H2O + NAD+ <-> Butyrate (n-C4:0) + 2 H+ + NADH in the cytosol. Aldehyde dehydrogenase (butanal, NAD), no gene assigned.
- 2-Oxobutanoate + CoA + Ferredoxin (oxidized form 4:2) <-> CO2 + H+ + Propanoyl-CoA + Ferredoxin (reduced form 4:2) in the cytosol. Pyruvate synthase, no gene assigned.
- H2O + Propanal + Ferredoxin (oxidized form 4:2) <-> 3 H+ + Propionate (n-C3:0) + Ferredoxin (reduced form 4:2) in the cytosol. Propanal:ferredoxin oxidoreductase, no gene assigned.
- 4-Methyl-2-oxopentanoate + CoA + Ferredoxin (oxidized form 4:2) <-> CO2 + H+ + Isovaleryl-CoA + Ferredoxin (reduced form 4:2) in the cytosol. 4-methyl-2-oxopentaoate dehydrogenase (ferredoxin), no gene assigned.
- 3-Methyl-2-oxobutanoate + CoA + Ferredoxin (oxidized form 4:2) <-> CO2 + H+ + Isobutyryl-CoA + Ferredoxin (reduced form 4:2) in the cytosol. 3-methyl-2-oxobutanoate dehydrogenase (ferredoxin), no gene assigned.
- (S)-3-Methyl-2-oxopentanoate + CoA + Ferredoxin (oxidized form 4:2) <-> CO2 + H+ + 2-Methylbutanoyl-CoA + Ferredoxin (reduced form 4:2) in the cytosol. 3-methyl-2-oxopentanoate dehydrogenase (ferredoxin), no gene assigned.
- FAD + Isovaleryl-CoA <-> FADH2 + 3-Methylbut-2-enoyl-CoA in the cytosol. 3-Methylbutanoyl-CoA:(acceptor) 2,3-oxidoreductase (EC 1.3.99.10), no gene assigned.
- Succinyl-CoA + 3-Methylbutanoic acid <-> Succinate + Isovaleryl-CoA in the cytosol. 3-oxoacid CoA-transferase (Succinyl-CoA: 3-methylbutanoate), no gene assigned.
- H2O + 2-Hydroxy-6-oxonona-2,4-diene-1,9-dioate <-> H+ + 2-Oxopent-4-enoate + Succinate in the cytosol. 2-hydroxy-6-ketonona-2,4-dienedioic acid hydrolase (EC 3.7.1.14), no gene assigned.
- H2O + 2-Hydroxy-6-oxonona-2,4-diene-1,9-dioate <-> 2 H+ + 2-Oxopent-4-enoate + Succinate in the cytosol. 2-hydroxy-6-ketonona-2,4-dienedioic acid hydrolase (EC 3.7.1.14), no gene assigned.
- H2O + 2-hydroxy-6-ketononatrienedioate <-> Fumarate + H+ + 2-Oxopent-4-enoate in the cytosol. 2-hydroxy-6-ketononotrienedioate hydrolase (EC 3.7.1.14), no gene assigned.
- H2O + 2-hydroxy-6-ketononatrienedioate <-> Fumarate + 2 H+ + 2-Oxopent-4-enoate in the cytosol. 2-hydroxy-6-ketononotrienedioate hydrolase (EC 3.7.1.14), no gene assigned.
- H2O + 2-Oxopent-4-enoate <-> 4-Hydroxy-2-oxopentanoate in the cytosol. 2-oxopent-4-enoate hydratase (EC 4.2.1.80), no gene assigned.
- 4-Hydroxy-2-oxopentanoate <-> Acetaldehyde + Pyruvate in the cytosol. 4-hydroxy-2-oxopentanoate aldolase (EC 4.1.3.39), no gene assigned.
- 2 Acetaldehyde <-> R Acetoin in the cytosol. Acetaldehyde condensation, no gene assigned.
- 2-Deoxy-D-ribose 5-phosphate <-> Acetaldehyde + Glyceraldehyde 3-phosphate in the cytosol. Deoxyribose-phosphate aldolase (EC 4.1.2.4), no gene assigned.
- 2-Dehydro-3-deoxy-D-galactonate 6-phosphate <-> Glyceraldehyde 3-phosphate + Pyruvate in the cytosol. 2-dehydro-3-deoxy-6-phosphogalactonate aldolase (EC 4.1.2.55), no gene assigned.
- D-Tagatose 1,6-biphosphate <-> Dihydroxyacetone phosphate + Glyceraldehyde 3-phosphate in the cytosol. Tagatose-bisphosphate aldolase (EC 4.1.2.40), no gene assigned.
- Dihydroxyacetone phosphate + H2O <-> Dihydroxyacetone + Phosphate in the cytosol. Alkaline phosphatase (EC 3.1.3.2), no gene assigned.
- Dihydroxyacetone + Phosphoenolpyruvate <-> Dihydroxyacetone phosphate + Pyruvate in the cytosol. Dihydroxyacetone phosphotransferase (EC 2.7.1.121), no gene assigned.
- 2-Deoxy-5-keto-D-gluconic acid 6-phosphate <-> Dihydroxyacetone phosphate + Malonate semialdehyde in the cytosol. 2-Deoxy-5-keto-D-gluconate 6-phosphate aldolase (EC 4.1.2.29), no gene assigned.
- L-Fuculose 1-phosphate <-> Dihydroxyacetone phosphate + L-Lactaldehyde in the cytosol. L-fuculose 1-phosphate aldolase (EC 4.1.2.17), no gene assigned.
- Glycerol 3-phosphate + NADP+ <-> Dihydroxyacetone phosphate + H+ + NADPH in the cytosol. Glycerol-3-phosphate dehydrogenase (NADP) (EC 1.1.1.94), no gene assigned.
- L-Rhamnulose 1-phosphate <-> Dihydroxyacetone phosphate + L-Lactaldehyde in the cytosol. Rhamnulose-1-phosphate aldolase (EC 4.1.2.19), no gene assigned.
- H2O + L-Lactaldehyde + NAD+ <-> 2 H+ + L-Lactate + NADH in the cytosol. Lactaldehyde dehydrogenase (EC 1.2.1.22), no gene assigned.
- 2,3-diaminopropionate + H2O <-> 2 Ammonium + Pyruvate in the cytosol. 2,3-diaminopropionate amonnia lyase (EC 4.3.1.15), no gene assigned.
- 2,4-Dihydroxyhept-2-enedioate <-> Pyruvate + Succinic semialdehyde in the cytosol. 2,4-dihydroxyhept-2-ene-1,7-dioic acid aldolase (EC 4.1.2.52), no gene assigned.
- D-Lactate [cytosol] + 2 Ferricytochrome c [mitochondria] <-> Pyruvate [cytosol] + 2 Ferrocytochrome c C42H53FeN8O6S2 [mitochondria]. D lactate dehydrogenase  cytosolicmitochondrial, no gene assigned.
- 2 Ferricytochrome c + L-Lactate <-> 2 Ferrocytochrome c C42H53FeN8O6S2 + Pyruvate in the mitochondria. L LACDm, no gene assigned.
- 5-Dehydro-4-deoxy-D-glucarate <-> 2-Hydroxy-3-oxopropanoate + Pyruvate in the cytosol. 5-dehydro-4-deoxyglucarate aldolase (EC 4.1.2.20), no gene assigned.
- Hydroxypyruvate <-> 2-Hydroxy-3-oxopropanoate in the cytosol. Hydroxypyruvate isomerase (EC 5.3.1.22), no gene assigned.
- 2-Hydroxy-3-oxopropanoate + H+ + NADH <-> (R)-Glycerate + NAD+ in the cytosol. Tartronate semialdehyde reductase (EC 1.1.1.60), no gene assigned.
- H+ + Hydroxypyruvate + NADH <-> (R)-Glycerate + NAD+ in the cytosol. Hydroxypyruvate reductase (NADH) (EC 1.1.1.81), no gene assigned.
- H+ + Hydroxypyruvate + NADPH <-> (R)-Glycerate + NADP+ in the cytosol. Hydroxypyruvate reductase (NADPH) (EC 1.1.1.81), no gene assigned.
- H2O + 2(alpha-D-Mannosyl-6-phosphate)-D-glycerate <-> (R)-Glycerate + D-Mannose 6-phosphate in the cytosol. 2-O-alpha-mannosyl-6-phosphate-D-glycerate hydrolase (EC 3.2.1.170), no gene assigned.
- ATP + D-Mannose <-> ADP + H+ + D-Mannose 6-phosphate in the cytosol. Hexokinase (D-mannose:ATP) (EC 2.7.1.7), no gene assigned.
- D-Mannose 6-phosphate <-> D-Fructose 6-phosphate in the cytosol. Mannose-6-phosphate isomerase (EC 5.3.1.8), no gene assigned.
- Allulose 6-phosphate <-> D-Fructose 6-phosphate in the cytosol. Allulose 6-phosphate epimerase (EC 5.1.3, 5.1.3.-), no gene assigned.
- D-Fructose 6-phosphate + H2O <-> D-Fructose + Phosphate in the cytosol. D-fructose 6-phosphate phosphatase, no gene assigned.
- H2O + Sucrose 6-phosphate <-> D-Fructose + D-Glucose 6-phosphate in the cytosol. Beta-fructofuranosidase (EC 3.2.1.26), no gene assigned.
- ATP + D-Fructose <-> ADP + D-Fructose 6-phosphate + H+ in the cytosol. Hexokinase (D-fructose:ATP) (EC 2.7.1.4), no gene assigned.
- D-Glucosamine 6-phosphate + H2O <-> D-Fructose 6-phosphate + Ammonium in the cytosol. Glucosamine-6-phosphate deaminase (EC 3.5.99.6), no gene assigned.
- D-Mannitol 1-phosphate + NAD+ <-> D-Fructose 6-phosphate + H+ + NADH in the cytosol. Mannitol-1-phosphate 5-dehydrogenase (EC 1.1.1.17), no gene assigned.
- NAD+ + D-Sorbitol 6-phosphate <-> D-Fructose 6-phosphate + H+ + NADH in the cytosol. Sorbitol-6-phosphate dehydrogenase (EC 1.1.1.140), no gene assigned.
- H2O + Sucrose <-> D-Fructose + D-Glucose in the cytosol. Sucrose hydrolyzing enzyme (EC 3.2.1.48), no gene assigned.
- D-Glucose <-> D-Fructose in the cytosol. Xylose isomerase (EC 5.3.1.5), no gene assigned.
- Maltose + Maltotriose <-> D-Glucose + Maltotetraose in the cytosol. Amylomaltase (maltotriose) (EC 2.4.1.25), no gene assigned.
- Maltose + Maltotetraose <-> D-Glucose + Maltopentaose in the cytosol. Amylomaltase (maltotetraose) (EC 2.4.1.25), no gene assigned.
- Maltose + Maltopentaose <-> D-Glucose + Maltohexaose in the cytosol. Amylomaltase (maltopentaose) (EC 2.4.1.25), no gene assigned.
- Maltose + Maltohexaose <-> D-Glucose + Maltoheptaose in the cytosol. Amylomaltase (maltohexaose) (EC 2.4.1.25), no gene assigned.
- H2O + 6pgg c <-> D-Glucose 6-phosphate + D-Glucose in the cytosol. 6-phospho-beta-glucosidase, no gene assigned.
- Arbutin 6-phosphate + H2O <-> D-Glucose 6-phosphate + Hydroquinone in the cytosol. Arbutin 6-phosphate glucohydrolase (EC 3.2.1.86), no gene assigned.
- Cellobiose 6 phosphate <-> D-Glucose 6-phosphate + D-Glucose in the cytosol. Cellobiose hydrolase (EC 3.2.1.86), no gene assigned.
- Fructoselysine Phosphate + H2O <-> D-Glucose 6-phosphate + L-Lysine in the cytosol. Fructoselysine phosphate deglycase, no gene assigned.
- D-Glucose 1-phosphate <-> D-Glucose 6-phosphate in the cytosol. Phosphoglucomutase (EC 5.4.2.5), no gene assigned.
- H2O + Alpha,alpha'-Trehalose 6-phosphate <-> D-Glucose 6-phosphate + D-Glucose in the cytosol. Trehalose-6-phosphate hydrolase (EC 3.2.1.93), no gene assigned.
- D-Glucose 6-phosphate + UDPglucose <-> H+ + Alpha,alpha'-Trehalose 6-phosphate + UDP in the cytosol. Alpha,alpha-trehalose-phosphate synthase (UDP-forming) (EC 2.4.1.15), no gene assigned.
- H2O + Alpha,alpha'-Trehalose 6-phosphate <-> Phosphate + Trehalose in the cytosol. Trehalose-phosphatase (EC 3.1.3.12), no gene assigned.
- H2O + Maltosyltrehalose <-> Maltose + Trehalose in the cytosol. Maltooligosyltrehalose trehalohydrolase (maltosyltrehalose), no gene assigned.
- Acetyl-CoA + Maltose <-> Acetyl-maltose + CoA in the cytosol. Maltose O-acetyltransferase (EC 2.3.1.79), no gene assigned.
- H2O + Maltotriose <-> D-Glucose + Maltose in the cytosol. Maltodextrin glucosidase (maltotriose) (EC 3.2.1.20), no gene assigned.
- Cellobiose <-> 2 D-Glucose in the cytosol. Cellobiose hydrolase (EC 3.2.1.21, 3.2.1.74), no gene assigned.
- H2O + Melibiose <-> D-Galactose + D-Glucose in the cytosol. A-galactosidase (melibiose) (EC 3.2.1.22), no gene assigned.
- ATP + D-Galactose <-> ADP + Alpha-D-Galactose 1-phosphate + H+ in the cytosol. Galactokinase (EC 2.7.1.6), no gene assigned.
- Alpha-D-Galactose 1-phosphate + UDPglucose <-> D-Glucose 1-phosphate + UDPgalactose in the cytosol. UDPglucose--hexose-1-phosphate uridylyltransferase (EC 2.7.7.12), no gene assigned.
- Maltopentaose + Phosphate <-> D-Glucose 1-phosphate + Maltotetraose in the cytosol. Maltodextrin phosphorylase (maltopentaose) (EC 2.4.1.1), no gene assigned.
- Maltohexaose + Phosphate <-> D-Glucose 1-phosphate + Maltopentaose in the cytosol. Maltodextrin phosphorylase (maltohexaose) (EC 2.4.1.1), no gene assigned.
- Maltoheptaose + Phosphate <-> D-Glucose 1-phosphate + Maltohexaose in the cytosol. Maltodextrin phosphorylase (maltoheptaose) (EC 2.4.1.1), no gene assigned.
- 1,4-alpha-D-glucan <-> Maltohexaose in the cytosol. Alpha-amylase, no gene assigned.
- H2O + Maltohexaose <-> D-Glucose + Maltopentaose in the cytosol. Maltodextrin glucosidase (maltohexaose) (EC 3.2.1.20), no gene assigned.
- Acetyl-CoA + D-Glucose <-> 6-Acetyl-D-glucose + CoA in the cytosol. D-glucose O-acetyltransferase (EC 2.3.1.79), no gene assigned.
- Glycogen + H2O <-> D-Glucose in the cytosol. Glucan 1 4 alpha glucosidase, no gene assigned.
- H2O + Lactose <-> D-Galactose + D-Glucose in the cytosol. B-galactosidase (EC 3.2.1.23), no gene assigned.
- H2O + Maltotetraose <-> D-Glucose + Maltotriose in the cytosol. Maltodextrin glucosidase (maltotetraose), no gene assigned.
- H2O + Maltopentaose <-> D-Glucose + Maltotetraose in the cytosol. Maltodextrin glucosidase (maltopentaose) (EC 3.2.1.74), no gene assigned.
- H2O + Maltoheptaose <-> D-Glucose + Maltohexaose in the cytosol. Maltodextrin glucosidase (maltoheptaose) (EC 3.2.1.20), no gene assigned.
- H2O + Salicin <-> D-Glucose + 2-(Hydroxymethyl)phenol in the cytosol. Salicin hydrolase (EC 3.2.1.21), no gene assigned.
- H2O + Trehalose <-> 2 D-Glucose in the cytosol. Alpha,alpha-trehalase (EC 3.2.1.28), no gene assigned.
- Maltohexaose <-> Maltotetraosyltrehalose in the cytosol. Maltooligosyltrehalose synthase (maltohexaose), no gene assigned.
- H2O + Maltotetraosyltrehalose <-> Maltotetraose + Trehalose in the cytosol. Maltooligosyltrehalose trehalohydrolase (maltotetraosyltrehalose), no gene assigned.
- Maltotetraose <-> Maltosyltrehalose in the cytosol. Maltooligosyltrehalose synthase (maltotetraose), no gene assigned.
- H2O + Maltotriosyltrehalose <-> Maltotriose + Trehalose in the cytosol. Maltooligosyltrehalose trehalohydrolase (maltotriosyltrehalose), no gene assigned.
- H2O + Maltopentaosyltrehalose <-> Maltopentaose + Trehalose in the cytosol. Maltooligosyltrehalose trehalohydrolase (maltopentaosyltrehalose), no gene assigned.
- Maltopentaose <-> Maltotriosyltrehalose in the cytosol. Maltooligosyltrehalose synthase (maltopentaose), no gene assigned.
- Trehalose <-> Maltose in the cytosol. Maltose trehalose isomerase (EC 5.4.99.16), no gene assigned.
- UDPglucose <-> UDPgalactose in the cytosol. UDPglucose 4-epimerase (EC 5.1.3.2), no gene assigned.
- Maltoheptaose <-> Maltopentaosyltrehalose in the cytosol. Maltooligosyltrehalose synthase (maltoheptaose), no gene assigned.
- H2O + D-Mannose 6-phosphate <-> D-Mannose + Phosphate in the cytosol. Mannose 6-phosphate phosphatase, no gene assigned.
- D-Mannose 1-phosphate <-> D-Mannose 6-phosphate in the cytosol. Phosphomannomutase (EC 5.4.2.8), no gene assigned.
- D-Malate + NAD+ <-> CO2 + NADH + Pyruvate in the cytosol. Malate decarboxylating oxidoreductase (decarboxylating) (EC 1.1.1.83), no gene assigned.
- Glycerol + NAD+ <-> Dihydroxyacetone + H+ + NADH in the cytosol. Glycerol dehydrogenase (EC 1.1.1.6), no gene assigned.
- Propanoyl-CoA + Succinate <-> Propionate (n-C3:0) + Succinyl-CoA in the cytosol. Propanoyl-CoA: succinate CoA-transferase (EC 2.8.3.1), no gene assigned.
- ADP + Propanoyl phosphate <-> ATP + Propionate (n-C3:0) in the cytosol. Propionate kinase (EC 2.7.2.15), no gene assigned.
- Succinyl-CoA <-> (S)-Methylmalonyl-CoA in the cytosol. Methylmalonyl-CoA mutase, no gene assigned.
- H+ + (S)-Methylmalonyl-CoA <-> CO2 + Propanoyl-CoA in the cytosol. Methylmalonyl-CoA decarboxylase (EC 4.1.1.9), no gene assigned.
- 2-Oxobutanoate + CoA <-> Formate + Propanoyl-CoA in the cytosol. 2-Oxobutanoate formate lyase (EC 2.3.1.54), no gene assigned.
- Formyl-CoA + Oxalate <-> Formate + Oxalyl-CoA in the cytosol. Formyl-CoA Transferase (EC 2.8.3.16), no gene assigned.
- H+ + Oxalyl-CoA <-> CO2 + Formyl-CoA in the cytosol. Oxalyl-CoA decarboxylase (EC 4.1.1.8), no gene assigned.
- NADP+ + Propanoyl-CoA <-> H+ + NADPH + Prpncoa m in the cytosol. Propanoyl-CoA:NADP+ 2-oxidoreductase (EC 1.3.1.-, 1.3.1.84), no gene assigned.
- Phosphate + Propanoyl-CoA <-> CoA + Propanoyl phosphate in the cytosol. Phosphate acetyltransferase (EC 2.3.1.8), no gene assigned.
- (R)-Methylmalonyl-CoA <-> (S)-Methylmalonyl-CoA in the cytosol. Methylmalonyl-CoA epimerase (EC 5.1.99.1), no gene assigned.
- Succinyl-CoA <-> (R)-Methylmalonyl-CoA in the cytosol. Methylmalonyl-CoA mutase (EC 5.4.99.2), no gene assigned.
- 2-Oxoglutarate + O2 + Taurine <-> Aminoacetaldehyde + CO2 + H+ + Sulfite + Succinate in the cytosol. Taurine dioxygenase (EC 1.14.11.17), no gene assigned.
- H2O + Chitobiose-6-phosphate <-> N-Acetyl-D-glucosamine + N-Acetyl-D-glucosamine 6-phosphate in the cytosol. Chitobiose-6-phosphate hydrolase, no gene assigned.
- Diacetylchitobiose-6-phosphate + H2O <-> N-Acetyl-D-glucosamine + N-Acetyl-D-glucosamine 6-phosphate in the cytosol. Diacetylchitobiose-6-phosphate hydrolase, no gene assigned.
- UDPglucose <-> H+ + UDP + 1 3 beta D Glucan in the cytosol. 1 3 beta glucan synthase, no gene assigned.
- UDPglucose <-> H+ + UDP + 1 6 beta D Glucan in the cytosol. 1 6 beta glucan synthase, no gene assigned.
- H+ + NADH + 2-Dehydro-D-gluconate <-> D-Gluconate + NAD+ in the cytosol. 2-dehydro-D-gluconate reductase (NADH), no gene assigned.
- H+ + NADPH + 2-Dehydro-D-gluconate <-> D-Gluconate + NADP+ in the cytosol. 2-dehydro-D-gluconate reductase (NADPH) (EC 1.1.1.215), no gene assigned.
- 2-Dehydro-L-gulonate + H+ + NADH <-> D-Gluconate + NAD+ in the cytosol. 2-Dehydro-L-gulonate reductase to gluconate (NADH), no gene assigned.
- 2-Dehydro-L-gulonate + H+ + NADPH <-> D-Gluconate + NADP+ in the cytosol. 2-Dehydro-L-gulonate reductase to gluconate (NADPH), no gene assigned.
- 5-Dehydro-D-gluconate + H+ + NADPH <-> D-Gluconate + NADP+ in the cytosol. 5-dehydro-D-gluconate reductase (EC 1.1.1.69), no gene assigned.
- ATP + D-Gluconate <-> 6-Phospho-D-gluconate + ADP + H+ in the cytosol. Gluconokinase (EC 2.7.1.12), no gene assigned.
- H2O + 2 Deoxy D glucose 6 phosphate <-> Phosphate + 2 Deoxy D glucose in the cytosol. 2 deoxyglucose 6 phosphatase (EC 3.1.3.68), no gene assigned.
- H2O + 2-Hydroxyhepta-2-4-dienedioate <-> 2,4-Dihydroxyhept-2-enedioate in the cytosol. 2hh24dd hydratase, no gene assigned.
- 3-hydroxycinnamic acid + H+ + NADH + O2 <-> 2,3-dihydroxicinnamic acid + H2O + NAD+ in the cytosol. 3-hydroxycinnamate hydroxylase (EC 1.14.13.127), no gene assigned.
- Cis-3-(3-carboxyethenyl)-3,5-cyclohexadiene-1,2-diol + NAD+ <-> 2,3-dihydroxicinnamic acid + H+ + NADH in the cytosol. 2,3-dihydroxycinnamate dehydrogenase (EC 1.3.1.87), no gene assigned.
- 2,3-dihydroxicinnamic acid + O2 <-> H+ + 2-hydroxy-6-ketononatrienedioate in the cytosol. 2,3-dihydroxycinnamate 1,2-dioxygenase (EC 1.13.11.16), no gene assigned.
- 2,3-dihydroxicinnamic acid + O2 <-> 2-hydroxy-6-ketononatrienedioate in the cytosol. 2,3-dihydroxycinnamate 1,2-dioxygenase (EC 1.13.11.16), no gene assigned.
- 3-(3-hydroxy-phenyl)propionate + H+ + NADH + O2 <-> 3-(2,3-Dihydroxyphenyl)propanoate + H2O + NAD+ in the cytosol. 3-(3-hydroxy-phenyl)propionate hydroxylase (EC 1.14.13.127), no gene assigned.
- Cis-3-(3-carboxyethyl)-3,5-cyclohexadiene-1,2-diol + NAD+ <-> 3-(2,3-Dihydroxyphenyl)propanoate + H+ + NADH in the cytosol. 2,3-dihydroxyphenylpropionate dehydrogenase (EC 1.3.1.87), no gene assigned.
- 3-(2,3-Dihydroxyphenyl)propanoate + O2 <-> H+ + 2-Hydroxy-6-oxonona-2,4-diene-1,9-dioate in the cytosol. 2,3-dihydroxypheylpropionate 1,2-dioxygenase (EC 1.13.11.16), no gene assigned.
- 3-(2,3-Dihydroxyphenyl)propanoate + O2 <-> 2-Hydroxy-6-oxonona-2,4-diene-1,9-dioate in the cytosol. 2,3-dihydroxypheylpropionate 1,2-dioxygenase (EC 1.13.11.16), no gene assigned.
- D-Ribulose 5-phosphate <-> D-Arabinose 5-phosphate in the cytosol. Arabinose-5-phosphate isomerase (EC 5.3.1.13), no gene assigned.
- 1,4-alpha-D-glucan <-> Maltohexaose in the periplasm. Alpha-amylase (periplasm), no gene assigned.
- N Acetyl D galactosamine 6 phosphate <-> D-Tagatose 6-phosphate in the cytosol. Galactosamine-6-phosphate isomerase, no gene assigned.
- Galactitol 1-phosphate + NAD+ <-> H+ + NADH + D-Tagatose 6-phosphate in the cytosol. Galactitol-1-phosphate dehydrogenase (EC 1.1.1.251, 1.1.1.), no gene assigned.
- ATP + D-Tagatose 6-phosphate <-> ADP + H+ + D-Tagatose 1,6-biphosphate in the cytosol. Phosphofructokinase (EC 2.7.1.56), no gene assigned.
- ATP + D-Tagatose-1-phosphate <-> ADP + H+ + D-Tagatose 1,6-biphosphate in the cytosol. D Tagatose 1 phosphate kinase, no gene assigned.
- Adenosine + H2O <-> Adenine + D-Ribose in the cytosol. Adenosine hydrolase (EC 3.2.2.8), no gene assigned.
- Cytidine + H2O <-> Cytosine + D-Ribose in the cytosol. Cytidine hydrolase (EC 3.2.2.8), no gene assigned.
- H2O + Alpha-D-Ribose 5-phosphate <-> Phosphate + D-Ribose in the cytosol. Ribose 5-phosphate phosphatase, no gene assigned.
- ATP + D-Ribose <-> ADP + H+ + Alpha-D-Ribose 5-phosphate in the cytosol. Ribokinase (EC 2.7.1.15), no gene assigned.
- Alpha-D-Ribose 1-phosphate <-> Alpha-D-Ribose 5-phosphate in the cytosol. Phosphopentomutase (EC 5.4.2, 5.4.2.2, 5.4.2.7), no gene assigned.
- H2O + Uridine <-> D-Ribose + Uracil in the cytosol. Uridine hydrolase (EC 3.2.2.3), no gene assigned.
- Methanol + NAD+ <-> Formaldehyde + H+ + NADH in the cytosol. Alcohol dehydrogenase (methanol) (EC 1.1.1.244), no gene assigned.
- D-Glyceraldehyde + H+ + NADH <-> Glycerol + NAD+ in the cytosol. Alcohol dehydrogenase (glycerol) (EC 1.1.1.72), no gene assigned.
- Glycerol 2-phosphate + H2O <-> Glycerol + Phosphate in the cytosol. Glycerol-2-phosphate phosphatase (EC 3.1.3.19), no gene assigned.
- Glycerol 3-phosphate + H2O <-> Glycerol + Phosphate in the cytosol. Glycerol-3-phosphatase (EC 3.1.3.21), no gene assigned.
- ATP + Glycerol <-> ADP + Glycerol 3-phosphate + H+ in the cytosol. Glycerol kinase (EC 2.7.1.30), no gene assigned.
- NAD+ + Butanol <-> Butanal + H+ + NADH in the cytosol. Alcohol dehydrogenase (butanol) (EC 1.1.1, 1.1.1.-), no gene assigned.
- H2O + NAD+ + Phenylacetaldehyde <-> 2 H+ + NADH + Phenylacetic acid in the cytosol. Aldehyde dehydrogenase (phenylacetaldehyde, NAD) (EC 1.2.1.5), no gene assigned.
- ATP + CoA + Phenylacetic acid <-> AMP + Phenylacetyl-CoA + Diphosphate in the cytosol. Phenylacetate-CoA ligase (EC 6.2.1.30), no gene assigned.
- H+ + NADPH + O2 + Phenylacetyl-CoA <-> H2O + NADP+ + Ring 1,2-epoxyphenylacetyl-CoA in the cytosol. Ring 1,2-phenylacetyl-CoA epoxidase (NADPH), no gene assigned.
- Ring 1,2-epoxyphenylacetyl-CoA <-> 2-oxepin-2(3H)-ylideneacetyl-CoA in the cytosol. Ring 1,2-epoxyphenylacetyl-CoA isomerase (oxepin-CoA forming), no gene assigned.
- 2-oxepin-2(3H)-ylideneacetyl-CoA + 2 H2O + NADP+ <-> 3-oxo-5,6-dehydrosuberyl-CoA + 2 H+ + NADPH in the cytosol. Oxepin-CoA hydrolase/ 3-oxo-5,6-dehydrosuberyl-CoA semialdehyde dehydrogenase (NADP+), no gene assigned.
- 3-oxo-5,6-dehydrosuberyl-CoA + CoA <-> 2,3-dehydroadipyl-CoA + Acetyl-CoA in the cytosol. 3-oxo-5,6-dehydrosuberyl-CoA thiolase (EC 2.3.1.223), no gene assigned.
- 2,3-dehydroadipyl-CoA + H2O <-> (3S)-3-Hydroxyadipyl-CoA in the cytosol. 2,3-dehydroadipyl-CoA hydratase (EC 4.2.1.17), no gene assigned.
- (3S)-3-Hydroxyadipyl-CoA + NAD+ <-> H+ + NADH + 3-Oxoadipyl-CoA in the cytosol. 3-hydroxyadipyl-CoA dehydrogenase (NAD+) (EC 1.1.1.35), no gene assigned.
- D-Allose + ATP <-> ADP + D-Allose 6-phosphate + H+ in the cytosol. Allose kinase (EC 2.7.1.55), no gene assigned.
- D-Allose 6-phosphate <-> Allulose 6-phosphate in the cytosol. Allose 6-phosphate isomerase (EC 5.3.1.6), no gene assigned.
- Allantoate + 2 H+ + 2 H2O <-> CO2 + 2 Ammonium + (-)-Ureidoglycolate in the cytosol. Allantoate amidohydrolase (EC 3.5.3.9), no gene assigned.
- NAD+ + (-)-Ureidoglycolate <-> H+ + NADH + Oxalureate in the cytosol. Ureidoglycolate dehydrogenase (EC 1.1.1.350), no gene assigned.
- D-Altronate <-> 2-Dehydro-3-deoxy-D-gluconate + H2O in the cytosol. Altronate hydrolase (EC 4.2.1.7), no gene assigned.
- 2-Dehydro-3-deoxy-D-gluconate + ATP <-> 2-Dehydro-3-deoxy-D-gluconate 6-phosphate + ADP + H+ in the cytosol. 2-dehydro-3-deoxygluconokinase (EC 2.7.1.45), no gene assigned.
- D-Mannonate <-> 2-Dehydro-3-deoxy-D-gluconate + H2O in the cytosol. D-mannonate hydrolyase (EC 4.2.1.8), no gene assigned.
- D Arabinose <-> D-Ribulose in the cytosol. L-fucose isomerase (EC 5.3.1.3), no gene assigned.
- L-Arabinose <-> L-Ribulose in the cytosol. L-arabinose isomerase (EC 5.3.1.4), no gene assigned.
- ATP + L-Ribulose <-> ADP + H+ + L-Ribulose 5-phosphate in the cytosol. L-ribulokinase (L-ribulose) (EC 2.7.1.16), no gene assigned.
- L-Ribulose 5-phosphate <-> D-Xylulose 5-phosphate in the cytosol. L-ribulose-phosphate 4-epimerase (EC 5.1.3.4), no gene assigned.
- ATP + D-Xylulose <-> ADP + H+ + D-Xylulose 5-phosphate in the cytosol. Xylulokinase (EC 2.7.1.17), no gene assigned.
- L-Xylulose 5-phosphate <-> L-Ribulose 5-phosphate in the cytosol. L-xylulose 5-phosphate 3-epimerase (EC 5.1.3.22), no gene assigned.
- L-Arginine + H2O <-> L-Citrulline + Ammonium in the cytosol. Arginine deiminase (EC 3.5.3.6), no gene assigned.
- L-ascorbate-6-phosphate + H2O <-> 3-keto-L-gulonate-6-phosphate + H+ in the cytosol. L-ascorbate 6-phosphate lactonase (EC 3.1.1.-), no gene assigned.
- 3-Dehydro-L-gulonate + ATP <-> 3-keto-L-gulonate-6-phosphate + ADP + H+ in the cytosol. 3-keto-L-gulonate kinase (EC 2.7.1.53), no gene assigned.
- 3-keto-L-gulonate-6-phosphate + H+ <-> CO2 + L-Xylulose 5-phosphate in the cytosol. 3-keto-L-gulonate 6-phosphate decarboxylase (EC 4.1.1.85), no gene assigned.
- ATP + L-Xylulose <-> ADP + H+ + L-Xylulose 5-phosphate in the cytosol. L-xylulokinase (EC 2.7.1.53), no gene assigned.
- H2O + Cyclic diguanosine monophosphate <-> H+ + 5-Phosphoguanylyl(3->5)guanosine in the cytosol. 3,5-cyclic-nucleotide phosphodiesterase, no gene assigned.
- Trans-Cinnamate + H+ + NADH + O2 <-> Cis-3-(3-carboxyethenyl)-3,5-cyclohexadiene-1,2-diol + NAD+ in the cytosol. Cinnamate dioxygenase (EC 1.14.12.19), no gene assigned.
- ATP + 2-Deoxy-5-keto-D-gluconic acid <-> ADP + H+ + 2-Deoxy-5-keto-D-gluconic acid 6-phosphate in the cytosol. 2-Deoxy-5-Keto-D-gluconate kinase (EC 2.7.1.92), no gene assigned.
- NAD+ + 2-Deoxy-D-gluconate <-> H+ + NADH + 3-Dehydro-2-deoxy-D-gluconate in the cytosol. DGC3D (EC 1.1.1.125), no gene assigned.
- 6,7-Dihydropteridine + 3 H+ + NADPH <-> NADP+ + 5,6,7,8-tetrahydropteridine in the cytosol. Dihydropteridine reductase (EC 1.5.1.34), no gene assigned.
- 6,7-Dihydropteridine + 3 H+ + NADH <-> NAD+ + 5,6,7,8-tetrahydropteridine in the cytosol. Dihydropteridine reductase (NADH) (EC 1.5.1.34), no gene assigned.
- 2,5-diketo-D-gluconate + H+ + NADPH <-> 2-Dehydro-L-gulonate + NADP+ in the cytosol. 2,5-diketo-D-gluconate reductase, no gene assigned.
- 2-Dehydro-L-gulonate + H+ + NADH <-> L-Idonate + NAD+ in the cytosol. 2-dehydro-L-gulonate reductase (NADH), no gene assigned.
- 2-Dehydro-L-gulonate + H+ + NADPH <-> L-Idonate + NADP+ in the cytosol. 2-dehydro-L-gulonate reductase (NADPH), no gene assigned.
- 5-Dehydro-D-gluconate + H+ + NADH <-> L-Idonate + NAD+ in the cytosol. L-idonate 5-dehydrogenase (EC 1.1.1.366), no gene assigned.
- 5-Dehydro-D-gluconate + H+ + NADPH <-> L-Idonate + NADP+ in the cytosol. L-indonate 5-dehydrogenase (NADP) (EC 1.1.1.264), no gene assigned.
- 2,5-diketo-D-gluconate + H+ + NADH <-> 5-Dehydro-D-gluconate + NAD+ in the cytosol. 2,5-diketo-D-gluconate reductase (NADH), no gene assigned.
- 2,5-diketo-D-gluconate + H+ + NADPH <-> 5-Dehydro-D-gluconate + NADP+ in the cytosol. 2,5-diketo-D-gluconate reductase (NADPH) (EC 1.1.1.215), no gene assigned.
- 2,3-Dioxo-L-gulonate + H+ + NADH <-> 3-Dehydro-L-gulonate + NAD+ in the cytosol. 2,3 dioxo-L-gulonate reductase (EC 1.1.1.130), no gene assigned.
- ATP + Deoxyribose <-> 2-Deoxy-D-ribose 5-phosphate + ADP + H+ in the cytosol. Deoxyribokinase (EC 2.7.1.15), no gene assigned.
- 2-Deoxy-D-ribose 1-phosphate <-> 2-Deoxy-D-ribose 5-phosphate in the cytosol. Phosphopentomutase 2 (deoxyribose) (EC 5.4.2.7), no gene assigned.
- D-tartrate <-> H2O + Oxaloacetate in the cytosol. D(-)-tartrate dehydratase (EC 4.2.1.81), no gene assigned.
- L-tartrate <-> H2O + Oxaloacetate in the cytosol. L(+)-tartrate dehydratase (EC 4.2.1.32), no gene assigned.
- H2O + Pectin <-> D-Galacturonate in the extracellular space. Endopolygalacturonase  extracellular, no gene assigned.
- L-Fucose <-> L-fuculose in the cytosol. L-fucose isomerase (EC 5.3.1.3), no gene assigned.
- ATP + L-fuculose <-> ADP + L-Fuculose 1-phosphate + H+ in the cytosol. L-fuculokinase (EC 2.7.1.51), no gene assigned.
- ATP + D-Fructose 1-phosphate <-> ADP + D-Fructose 1,6-bisphosphate + H+ in the cytosol. Fructose-1-phosphate kinase (EC 2.7.1.56), no gene assigned.
- Psicoselysine <-> Fructoselysine in the cytosol. Fructoselysine 3-epimerase, no gene assigned.
- ATP + Fructoselysine <-> ADP + Fructoselysine Phosphate + H+ in the cytosol. Fructoselysine Kinase, no gene assigned.
- Glycerol 2-phosphate + H2O <-> Glycerol + Phosphate in the periplasm. Glycerol 2-phosphate phosphatase (periplasmic) (EC 3.1.3.19), no gene assigned.
- D-Galactarate <-> 5-Dehydro-4-deoxy-D-glucarate + H2O in the cytosol. Galactarate dehydratase (EC 4.2.1.42), no gene assigned.
- D-Glucarate <-> 5-Dehydro-4-deoxy-D-glucarate + H2O in the cytosol. Glucarate dehydratase (EC 4.2.1.40), no gene assigned.
- L-Galactonate + NAD+ <-> H+ + NADH + D-Tagaturonate in the cytosol. L-galactonate oxidoreductase (EC 1.1.1.), no gene assigned.
- D-Galacturonate <-> D-Tagaturonate in the cytosol. Glucuronate isomerase (D-galacturonate) (EC 5.3.1.12), no gene assigned.
- D-Altronate + NAD+ <-> H+ + NADH + D-Tagaturonate in the cytosol. Tagaturonate reductase (EC 1.1.1.58), no gene assigned.
- D-Galactonate <-> 2-Dehydro-3-deoxy-D-galactonate + H2O in the cytosol. Galactonate dehydratase (EC 4.2.1.6), no gene assigned.
- 2-Dehydro-3-deoxy-D-galactonate + ATP <-> 2-Dehydro-3-deoxy-D-galactonate 6-phosphate + ADP + H+ in the cytosol. 2-dehydro-3-deoxygalactonokinase (EC 2.7.1.58), no gene assigned.
- Beta D-Galactose <-> D-Galactose in the periplasm. Aldose-1-epimerase (EC 5.1.3.3), no gene assigned.
- Alpha-D-Galactose 1-phosphate + H2O <-> D-Galactose + Phosphate in the periplasm. D-galactose 1-phosphatase (EC 3.1.3.94), no gene assigned.
- H2O + Lactose <-> D-Galactose + D-Glucose in the periplasm. B-galactosidase (EC 3.2.1.23), no gene assigned.
- H2O + Trehalose <-> 2 D-Glucose in the periplasm. Alpha,alpha-trehalase (periplasm) (EC 3.2.1.28), no gene assigned.
- Glycogen + H2O <-> D-Glucose in the vacuole. Glucan 1 4 alpha glucosidase  vacuole, no gene assigned.
- H2O + Trehalose <-> 2 D-Glucose in the vacuole. Alpha alpha trehalase  vacuolar (EC 3.2.1.28), no gene assigned.
- UDPglucose <-> Glycogen + H+ + UDP in the cytosol. Glycogen synthase  UDPGlc, no gene assigned.
- 1 4 alpha D Glucosyl n C6H12O6 <-> Glycogen + H2O in the cytosol. 1 4 alpha glucan branching enzyme, no gene assigned.
- H2O + UDPglucose <-> H+ + UDP + 1 4 alpha D Glucosyl n C6H12O6 in the cytosol. Glycogen  starch  synthase, no gene assigned.
- 2 NAD+ + L-gulonate <-> D-Fructuronate + 2 NADH in the cytosol. L-gulonate reductase (EC 1.1.1.380), no gene assigned.
- D-Glucuronate <-> D-Fructuronate in the cytosol. Glucuronate isomerase (D-glucuronate) (EC 5.3.1.12), no gene assigned.
- D-Mannonate + NAD+ <-> D-Fructuronate + H+ + NADH in the cytosol. Mannonate oxidoreductase (EC 1.1.1.57), no gene assigned.
- Myo-Inositol + NADP+ <-> H+ + NADPH + 2-Inosose in the cytosol. Ketoinositol reductase, no gene assigned.
- 2-Inosose <-> H2O + D-2,3-Diketo 4-deoxy-epi-inositol in the cytosol. 2-Inosose dehydratase (EC 4.2.1.44), no gene assigned.
- Myo-Inositol + O2 <-> D-Glucuronate + H+ + H2O in the cytosol. Myo-Inositol:oxygen oxidoreductase (EC 1.13.99.1), no gene assigned.
- L-Lyxose <-> L-Xylulose in the cytosol. Lyxose isomerase (EC 5.3.1.-), no gene assigned.
- 2-Phosphoglycolate + H2O <-> Glycolate + Phosphate in the cytosol. Phosphoglycolate phosphatase (EC 3.1.3.18), no gene assigned.
- Glycolate + Ubiquinone-8 <-> Glyoxylate + Ubiquinol-8 in the cytosol. Glycolate oxidase, no gene assigned.
- Glycolate + Menaquinone 8 <-> Glyoxylate + Menaquinol 8 in the cytosol. Glycolate oxidase, no gene assigned.
- 2-Demethylmenaquinone 8 + Glycolate <-> 2-Demethylmenaquinol 8 + Glyoxylate in the cytosol. Glycolate oxidase, no gene assigned.
- L-Glutamate + Glyoxylate <-> 2-Oxoglutarate + Glycine in the cytosol. Glycine transaminase (EC 2.6.1.44), no gene assigned.
- 6 H2O + Myo-Inositol hexakisphosphate <-> Myo-Inositol + 6 Phosphate in the periplasm. Phytase (periplasm), no gene assigned.
- H+ + D-Lactaldehyde + NADPH <-> (R)-Propane-1,2-diol + NADP+ in the cytosol. Propane-1,2-diol:NADP+ 1-oxidoreductase (EC 1.1.1), no gene assigned.
- H+ + NADH + O2 + Phenylpropanoate <-> Cis-3-(3-carboxyethyl)-3,5-cyclohexadiene-1,2-diol + NAD+ in the cytosol. Phenylpropanoate Dioxygenase (EC 1.14.12.19), no gene assigned.
- ATP + Alpha-D-Ribose 1-phosphate <-> ADP + H+ + D-Ribose 1,5-bisphosphate in the cytosol. Ribose 1-phosphokinase, no gene assigned.
- ATP + D-Ribose 1,5-bisphosphate <-> ADP + 5-Phospho-alpha-D-ribose 1-diphosphate in the cytosol. Ribose-1,5-bisphosphokinase (EC 2.7.4.23), no gene assigned.
- H2O + Alpha-D-Ribose 5-phosphate <-> Phosphate + D-Ribose in the periplasm. Ribose 5-phosphate phosphatase, no gene assigned.
- L-Rhamnose <-> L-Rhamnulose in the cytosol. L-rhamnose isomerase (EC 5.3.1.14), no gene assigned.
- ATP + L-Rhamnulose <-> ADP + H+ + L-Rhamnulose 1-phosphate in the cytosol. Rhamnulokinase (EC 2.7.1.5), no gene assigned.
- NAD+ + L Sorbitol <-> H+ + NADH + L Sorbose in the cytosol. L sorbitol dehydrogenase  L sorbose producing (EC 1.1.1.14), no gene assigned.
- Ubiquinone-8 + Tricarballylate <-> Cis-Aconitate + Ubiquinol-8 in the cytosol. Tricarballylate oxidase, no gene assigned.
- H2O + UDP-N-acetyl-D-galactosamine <-> N-Acetyl-D-galactosamine 1-phosphate + 2 H+ + UMP in the periplasm. UDP-N-acetyl-D-galactosamine pyrophosphohydrolase (periplasm) (EC 3.6.1.45), no gene assigned.
- N-Acetyl-D-galactosamine 1-phosphate + H2O <-> N-Acetyl-D-galactosamine + Phosphate in the periplasm. N-acetyl-D-galactosamine 1-phosphatase (periplasm) (EC 3.1.3.10), no gene assigned.
- H2O + UDP-N-acetyl-D-glucosamine <-> N-Acetyl-D-glucosamine 1-phosphate + 2 H+ + UMP in the periplasm. UDP-N-acetyl-D-glucosamine pyrophosphohydrolase (periplasm) (EC 3.6.1.45), no gene assigned.
- N-Acetyl-D-glucosamine 1-phosphate + H2O <-> N-Acetyl-D-glucosamine + Phosphate in the periplasm. N-acetyl-D-glucosamine 1-phosphatase (periplasm) (EC 3.1.3.10), no gene assigned.
- H2O + UDPgalactose <-> Alpha-D-Galactose 1-phosphate + 2 H+ + UMP in the periplasm. UDPgalactose pyrophosphohydrolase (EC 3.6.1.45), no gene assigned.
- H2O + UDPglucose <-> D-Glucose 1-phosphate + 2 H+ + UMP in the periplasm. UDPglucose pyrophosphohydrolase (EC 3.6.1.9), no gene assigned.
- H2O + UDP-D-glucuronate <-> D-Glucuronate 1-phosphate + 2 H+ + UMP in the periplasm. UDP-D-glucuronate pyrophosphohydrolase (periplasm), no gene assigned.
- D-Glucuronate 1-phosphate + H2O <-> D-Glucuronate + Phosphate in the periplasm. Glucuronate 1-phosphate phosphatase (periplasm), no gene assigned.
- FAD + Pentanoyl-CoA <-> FADH2 + Pent-2-enoyl-CoA in the cytosol. Acyl-CoA dehydrogenase (pentanoyl-CoA), no gene assigned.
- D-Xylose <-> D-Xylulose in the cytosol. Xylose isomerase (EC 5.3.1.5), no gene assigned.
- Gamma-glutamyl-gamma-butyraldehyde + H2O + NADP+ <-> Gamma-glutamyl-gamma aminobutyric acid + 2 H+ + NADPH in the cytosol. Gamma-glutamyl-gamma aminobutyric acid dehydrogenase (EC 1.2.1.-), no gene assigned.
- Gamma-glutamyl-gamma aminobutyric acid + H2O <-> 4-Aminobutanoate + L-Glutamate in the cytosol. Gamma-glutamyl-gamma-aminobutyric acid hydrolase (EC 3.5.1.94), no gene assigned.
- ATP + L-Glutamate + Putrescine <-> ADP + Gamma-glutamyl-putrescine + H+ + Phosphate in the cytosol. Gamma glutamyl putrescine synthase (EC 6.3.1.11), no gene assigned.
- Gamma-glutamyl-putrescine + H2O + O2 <-> Gamma-glutamyl-gamma-butyraldehyde + Hydrogen peroxide + Ammonium in the cytosol. Gamma glutamyl putrescine oxidase, no gene assigned.